AGORA2 Enterococcus faecalis B4163: CoA synthesis
Organism: Enterococcus faecalis B4163
11 reactions and 12 genes.

1. acyl-carrier protein synthase (ACPS1), EC 2.7.8.7
   apoprotein + CoA => acyl carrier protein + H+ + adenosine 3,5-bismonophosphate(4-)  (cytosol)
   Genes: SQA_RS09040

2. 3-methyl-2-oxobutanoate hydroxymethyltransferase (MOHMT), EC 2.1.2.11
   3-methyl-2-oxobutanoate + H2O + 5,10-Methylenetetrahydrofolate => 2-Dehydropantoate + 5,6,7,8-Tetrahydrofolate  (cytosol)
   Genes: 1157402.3.2196.peg

3. 2-dehydropantoate 2-reductase (DPR), EC 1.1.1.169
   2-Dehydropantoate + H+ + NADPH => NADP+ + (R)-Pantoate  (cytosol)
   Genes: 1157402.3.2000.peg or 1157402.3.2693.peg or 1157402.3.900.peg

4. pantothenate synthase (PANTS), EC 6.3.2.1
   beta-alanine + ATP + (R)-Pantoate => AMP + H+ + (R)-Pantothenate + Diphosphate  (cytosol)
   Genes: 1157402.3.2195.peg

5. Pantothenate Kinase (PNTK), EC 2.7.1.33
   ATP + (R)-Pantothenate => D-4-Phosphopantothenate + ADP + H+  (cytosol)
   Genes: 1157402.3.492_7.peg

6. Phosphopantothenate-Cysteine Ligase (PPNCL3), EC 6.3.2.-, 6.3.2.5
   D-4-Phosphopantothenate + ATP + L-cysteine => N-((R)-4-Phosphopantothenoyl)-L-cysteine + AMP + H+ + Diphosphate  (cytosol)
   Genes: SQA_RS17365

7. Phosphopantothenoylcysteine Decarboxylase (PPCDC), EC 4.1.1.36
   N-((R)-4-Phosphopantothenoyl)-L-cysteine + H+ => CO2 + Pantetheine 4-phosphate  (cytosol)
   Genes: 1157402.3.2857.peg

8. Phosphopantetheine Adenylyltransferase (Ec 2.7.7.3) (PTPAT)
   ATP + H+ + Pantetheine 4-phosphate => Dephospho-CoA + Diphosphate  (cytosol)
   Genes: 1157402.3.2699_15.peg

9. Dephospho Coenzyme A Kinase (DPCOAK), EC 2.7.1.24
   ATP + Dephospho-CoA => ADP + CoA + H+  (cytosol)
   Genes: 1157402.3.1260_12.peg

10. ATP:Pantothenate 4-Phosphotransferase (r0578), EC 2.7.1.33
   ATP + pantetheine <=> ADP + H+ + Pantetheine 4-phosphate  (cytosol)
   Genes: 1157402.3.492_7.peg

11. (R)-4-Phosphopantothenate:L-Cysteine Ligase Ec:6.3.2.5 (r0671)
   D-4-Phosphopantothenate + CTP + L-cysteine => N-((R)-4-Phosphopantothenoyl)-L-cysteine + CMP + H+ + Diphosphate  (cytosol)
   Genes: 1157402.3.2856.peg

Genes: SQA_RS09040, 1157402.3.1260_12.peg, 1157402.3.2000.peg, 1157402.3.2693.peg, 1157402.3.900.peg, 1157402.3.2196.peg, 1157402.3.2195.peg, 1157402.3.492_7.peg, 1157402.3.2857.peg, SQA_RS17365, 1157402.3.2699_15.peg, 1157402.3.2856.peg